Degradation of aromatic compounds - Sulfurimonas xiamenensis
KEGG pathway suln01220
Organism: Sulfurimonas xiamenensis (Prokaryotes > Bacteria > Campylobacterota > Sulfurimonas)
Projected from a reference pathway through KEGG orthologs, so not all of it need apply to this organism.
Only part of this genome's gene assignments is listed here.
Class: Pathway map

Microorganisms are known to be capable of degrading diverse chemical substances including man-made chemicals in the environment that are mostly aromatic compounds. This diagram illustrates combination patterns of reaction modules for biodegradation of aromatic compounds, consisting of three main types of ring dihydroxylation modules, followed by meta- or ortho-cleavage modules, together with an optional preprocessing module for converting methyl group to carboxyl group on the aromatic ring.

Reactions
Phenol => 4-Hydroxybenzoate. 4-Hydroxybenzoate <=> Phenol + CO2 (R01238, EC 4.1.1.61). Catalysed by flavin prenyltransferase: FJR47_04840.
